Vitamin D metabolism in Homo sapiens
Subsystem of Generic genome-scale metabolic model of Homo sapiens (QuantitativeBiology/ai-hackathon-humangem), a genome-scale metabolic model of Homo sapiens. It holds 26 reactions and 8 genes.

- H+ + NADPH + O2 + vitamin D3 => calcidiol + H2O + NADP+ in the mitochondria. calciol,NADPH-hemoprotein reductase:oxygen oxidoreductase (25-hydroxylating) (EC 1.14.13.-), encoded by CYP2E1 or CYP27A1. PMID 7937829. Rhea 32903; KEGG R03611; MetaNetX MNXR148264.
- calcidiol + H+ + NADPH + O2 => 23s,25-dihydroxyvitamin D3 + H2O + NADP+ in the mitochondria. cytochrome P450 (23s,25-dihydroxyvitamin D3) (EC 1.14.15.16), encoded by CYP24A1. PMID 11012668, 8679605, 24893882. MetaNetX MNXR206510.
- 23s,25-dihydroxyvitamin D3 + H+ + NADPH + O2 => 23S,25,26-trihydroxyvitamin D3 + H2O + NADP+ in the mitochondria. cytochrome P450 (23s,25-dihydroxyvitamin D3) (EC 1.14.15.16), encoded by CYP24A1. PMID 11012668, 8679605, 24893882. MetaNetX MNXR205343.
- 23S,25,26-trihydroxyvitamin D3 + H+ + NADPH + O2 => 25-hydroxyvitamin D3-26,23-lactol + 2 H2O + NADP+ in the mitochondria. cytochrome P450 (23S,25,26-trihydroxyvitamin D3) (EC 1.14.15.16), encoded by CYP24A1. PMID 11012668, 8679605, 24893882. MetaNetX MNXR103508.
- 25-hydroxyvitamin D3-26,23-lactol + H+ + NADPH + O2 => 25-hydroxyvitamin D3-26,23-lactone + 2 H2O + NADP+ in the mitochondria. cytochrome P450 (25-hydroxyvitamin D3-26,23-lactol) (EC 1.14.15.16), encoded by CYP24A1. PMID 11012668, 8679605, 24893882. MetaNetX MNXR103509.
- calcidiol + H+ + NADPH + O2 => (24R)-24,25-dihydroxycalciol + H2O + NADP+ in the mitochondria. cytochrome P450 (calcidiol) (EC 1.14.15.16), encoded by CYP24A1. PMID 12466393, 12485911. MetaNetX MNXR131048.
- (24R)-24,25-dihydroxycalciol + H+ + NADH + O2 => calcitetrol + H2O + NAD+ in the mitochondria. cytochrome P450 ((24R)-24,25-dihydroxycalciol) (EC 1.14.15.16), encoded by CYP24A1. MetaNetX MNXR205344.
- calcitetrol + H+ + NADPH + O2 => 24-oxo-1alpha,25-dihydroxyvitamin D3 + 2 H2O + NADP+ in the mitochondria. cytochrome P450 (calcitetrol) (EC 1.14.15.16), encoded by CYP24A1. PMID 11012668, 8679605, 24893882. MetaNetX MNXR205345.
- 24-oxo-1alpha,25-dihydroxyvitamin D3 + H+ + NADPH + O2 => 24-oxo-1alpha,23,25-trihydroxyvitamin D3 + H2O + NADP+ in the mitochondria. cytochrome P450 (24-oxo-1alpha,25-dihydroxyvitamin D3) (EC 1.14.15.16), encoded by CYP24A1. PMID 11012668, 8679605, 24893882. MetaNetX MNXR103763.
- (24R)-24,25-dihydroxycalciol + H+ + NADH + O2 => 23S,25,26-trihydroxyvitamin D3 + H2O + NAD+ in the mitochondria. cytochrome P450 ((24R)-24,25-dihydroxycalciol) (EC 3.4.24.16), encoded by CYP24A1. PMID 11012668. MetaNetX MNXR103507.
- (24R)-24,25-dihydroxycalciol + H+ + NADPH + O2 => calcitetrol + H2O + NADP+ in the mitochondria. (24R)-24,25-dihydroxycalciol hydroxylation, no gene assigned. MetaNetX MNXR94715.
- calcidiol + H+ + NADPH + O2 => calcitriol + H2O + NADP+ in the mitochondria. calcidiol,adrenodoxin:oxygen oxidoreductase (1-hydroxylating) (EC 1.14.15.18), encoded by LRP2 and CUBN and CYP27B1 and GC. Rhea 20573; KEGG R03610; MetaNetX MNXR151398.
- NADPH + O2 + 24,25,26,27-Tetranor-23-Oxo-Hydroxyvitamin D3 => calcitroic acid + H2O + NADP+ in the cytosol. acetyl-CoA C-acyltransferase (24,25,26,27-Tetranor-23-Oxo-Hydroxyvitamin D3) (EC 2.3.1.16), no gene assigned. PMID 11012668. MetaNetX MNXR103805.
- NADPH + O2 + 24,25,26,27-Tetranor-23-Oxo-Hydroxyvitamin D3 => calcitroic acid + H2O + NADP+ in the mitochondria. cytochrome P450 (24,25,26,27-Tetranor-23-Oxo-Hydroxyvitamin D3) (EC 1.14.15.16), encoded by CYP24A1. PMID 11012668. MetaNetX MNXR103805.
- H+ + NADPH + O2 + vitamin D2 => 25-hydroxyvitamin D2 + H2O + NADP+ in the mitochondria. cytochrome P450 (vitamin D2) (EC 1.14.15.15), encoded by CYP27A1. MetaNetX MNXR105200.
- 25-hydroxyvitamin D2 + H+ + NADPH + O2 => 24R,25-dihyoxyvitamin D2 + H2O + NADP+ in the mitochondria. cytochrome P450 (25-hydroxyvitamin D2) (EC 1.14.15.16), encoded by CYP24A1.
- 24R,25-dihyoxyvitamin D2 + H+ + NADPH + O2 => 1-alpha,24R,25-trihydroxyvitamin D2 + H2O + NADP+ in the mitochondria. 24R,25-dihyoxyvitamin D2 hydroxylation, no gene assigned.
- 25-hydroxyvitamin D2 + H+ + NADPH + O2 => 1-alpha,25-dihydroxyvitamin D2 + H2O + NADP+ in the mitochondria. 25-hydroxyvitamin D2 hydroxylation (EC 1.14.15.18), encoded by LRP2 and CUBN and CYP27B1 and GC. MetaNetX MNXR94740.
- 1-alpha,25-dihydroxyvitamin D2 + H+ + NADPH + O2 => 1-alpha,24R,25-trihydroxyvitamin D2 + H2O + NADP+ in the mitochondria. 1-alpha,25-dihydroxyvitamin D2 hydroxylation, no gene assigned. MetaNetX MNXR94716.
- lumisterol 3 <=> previtamin D3 in the cytosol. lumisterol 3 to previtamin D3 conversion, no gene assigned. MetaNetX MNXR101241.
- previtamin D3 <=> provitamin D3 in the cytosol. previtamin D3 to provitamin D3 conversion, no gene assigned. MetaNetX MNXR103353.
- provitamin D3 => vitamin D3 in the cytosol. provitamin D3 to vitamin D3 conversion, no gene assigned. Rhea 36411; KEGG R03311; MetaNetX MNXR125322.
- H+ + NADPH + O2 + vitamin D3 => calcidiol + H2O + NADP+ in the cytosol. calciol,NADPH-hemoprotein reductase:oxygen oxidoreductase (25-hydroxylating) (EC 1.14.14.24), encoded by CYP2R1. PMID 15465040, 7937829. Rhea 32903; KEGG R03611; MetaNetX MNXR148264.
- calcidiol + H+ + NADPH + O2 => calcitriol + H2O + NADP+ in the cytosol. calcidiol,adrenodoxin:oxygen oxidoreductase (1-hydroxylating) (EC 1.14.15.18), encoded by LRP2 and CUBN and CYP27B1 and GC. PMID 11856765, 12855575. Rhea 20573; KEGG R03610; MetaNetX MNXR151398.
- previtamin D3 <=> vitamin D3 in the cytosol. previtamin D3 to vitamin D3 conversion, no gene assigned. Rhea 65988; MetaNetX MNXR105197.
- previtamin D3 <=> tachysterol 3 in the cytosol. previtamin D3 to tachysterol 3 conversion, no gene assigned. MetaNetX MNXR104953.

Genes: CYP2R1, CYP2E1, CYP27A1, LRP2, CUBN, CYP27B1, GC, CYP24A1